One subsystem of 1839807.4 (emmamglass/ProbioticsAndWomensHealth), a genome-scale metabolic model of Rappaport israeli: 12 reactions and 15 genes.
The model file names no subsystems; reactions are grouped by the subsystem or pathway that their identifiers have in BiGG, VMH, KEGG or MetaCyc, so a group may be only a fragment of its pathway.
Gene identifiers with a prefix, such as bto:WQG_4930, appear to be sequence matches in KEGG and can belong to other species.

1. Imidazole acetaldehyde:NAD+ oxidoreductase, EC 1.2.1.3
   Imidazole acetaldehyde + H2O + NAD <=> 4-Imidazoleacetate + NADH + 2 H+  (cytosol)
   Genes: haxi:HAALTHF_40170n

2. Phosphoribosyladenosine Triphosphate:Pyrophosphate Phosphoribosyltransferase, EC 2.4.2.17
   ATP + PRPP => Phosphoribosyl-ATP + PPi + H+  (cytosol)
   Genes: bto:WQG_4930

3. Phosphoribosyl-Atp Pyrophosphatase, EC 3.6.1.31
   H2O + Phosphoribosyl-ATP => Phosphoribosyl-AMP + PPi + 2 H+  (cytosol)
   Genes: mcun:NCTC10297_00529 or vff:VITFI_CDS0187

4. 1-(5-phospho-D-ribosyl)-AMP 1,6-hydrolase, EC 3.5.4.19
   H2O + Phosphoribosyl-AMP <=> phosphoribosylformiminoaicar-phosphate  (cytosol)
   Genes: mcun:NCTC10297_00529 or vff:VITFI_CDS0187

5. 1-(5-Phosphoribosyl)-5-[(5-Phosphoribosylamino)Methylideneamino]Imidazole-4-Carboxamide Ketol-Isomerase, EC 5.3.1.16
   phosphoribosylformiminoaicar-phosphate <=> phosphoribulosylformimino-AICAR-phosphate  (cytosol)
   Genes: enr:H650_05940 or mvg:X874_2670

6. GLUTAMIDOTRANS-RXN, EC 2.4.2.-, 4.1.3.-, 4.3.2.10
   phosphoribulosylformimino-AICAR-phosphate + L-Glutamine => D-erythro-imidazol-glycerol-phosphate + L-Glutamate + H+ + AICAR  (cytosol)
   Genes: mve:X875_18260 or rsy:RSUY_05230 or mht:D648_21540

7. 5-Amino-2-oxopentanoate:2-oxoglutarate aminotransferase, EC 2.6.1.9
   imidazole acetol-phosphate + L-Glutamate <=> L-histidinol-phosphate + 2-Oxoglutarate  (cytosol)
   Genes: hin:HI0470 or mhat:B824_4510

8. HISTIDPHOS-RXN, EC 3.1.3.15
   H2O + L-histidinol-phosphate => Phosphate + L-Histidinol  (cytosol)
   Genes: bhud:A6A11_07630

9. Histidinol dehydrogenase, EC 1.1.1.23
   L-Histidinol + NAD <=> NADH + H+ + L-Histidinal  (cytosol)
   Genes: aaz:ADJ80_01625 or pdag:4362423_02110

10. Histidinal dehydrogenase, EC 1.1.1.23
   L-Histidinal + H2O + NAD <=> L-Histidine + NADH + 2 H+  (cytosol)
   Genes: aaz:ADJ80_01625 or pdag:4362423_02110

11. D-erythro-1-(Imidazol-4-yl)glycerol 3-phosphate hydro-lyase, EC 4.2.1.19
   D-erythro-imidazol-glycerol-phosphate => H2O + imidazole acetol-phosphate  (cytosol)
   Genes: bhud:A6A11_07630

12. N-Methylhistamine:Oxygen Oxidoreductase (Deaminating) (Copper-Containing), EC 1.4.3.4
   3-Methylhistamine + H2O + O2 => Methylimidazoleacetaldehyde + NH3 + H2O2  (cytosol)
   Genes: pcr:Pcryo_1131

Subsystem: Histidine metabolism